Sucrose Metabolism in Bacillus anthracis str. Ames
Subsystem of Bacillus anthracis str. Ames SEED model (ModelSEED/ProjectNotebooks), a genome-scale metabolic model of Bacillus anthracis str. Ames. It holds 4 reactions and 4 genes.

1. ATP:D-glucose 6-phosphotransferase (rxn01169), EC 2.7.1.1
   ATP + beta-D-Glucose ⇌ ADP + beta-D-Glucose 6-phosphate  (cytosol)
   Genes: peg.4140

2. ATP:alpha-D-glucose-1-phosphate adenyltransferase (rxn00695), EC 2.7.7.27
   ATP + Glucose-1-phosphate ⇌ PPi + ADPglucose  (cytosol)
   Genes: peg.4735 and peg.4736

3. UTP:alpha-D-glucose-1-phosphate uridylyltransferase (rxn00213), EC 2.7.7.9
   UTP + Glucose-1-phosphate ⇌ PPi + UDP-glucose  (cytosol)
   Genes: peg.4766

4. ATP:D-glucose 6-phosphotransferase (rxn00216), EC 2.7.1.1
   ATP + D-Glucose ⇌ ADP + D-glucose-6-phosphate  (cytosol)
   Genes: peg.4140

Genes: peg.4140, peg.4735, peg.4736, peg.4766